A KEGG organism pathway
Organism: Bacillus licheniformis DSM 13 = ATCC 14580 (Prokaryotes > Bacteria > Bacilli > Bacillus)
Derived from the reference map by orthology, which does not show that the pathway is active here.

[Reaction sequence 1]
(1) beta-D-Glucose 6-phosphate => D-Glucono-1,5-lactone 6-phosphate. beta-D-Glucose 6-phosphate + NADP+ <=> D-Glucono-1,5-lactone 6-phosphate + NADPH + H+ (R02736, EC 1.1.1.363, 1.1.1.49). Catalysed by glucose-6-phosphate 1-dehydrogenase: zwf (BLi02555). Alternatively: beta-D-Glucose 6-phosphate + NAD+ <=> D-Glucono-1,5-lactone 6-phosphate + NADH + H+ (R10907, EC 1.1.1.363, 1.1.1.388). Catalysed by glucose-6-phosphate 1-dehydrogenase: zwf; NAD+ dependent glucose-6-phosphate dehydrogenase: ytbQ (BLi03170).
(2) D-Glucono-1,5-lactone 6-phosphate => 6-Phospho-D-gluconate. D-Glucono-1,5-lactone 6-phosphate + H2O <=> 6-Phospho-D-gluconate (R02035, EC 3.1.1.31). Catalysed by 6-phosphogluconolactonase: ykgB (BLi04142).
(3) 6-Phospho-D-gluconate => D-Ribulose 5-phosphate. 6-Phospho-D-gluconate + NADP+ <=> D-Ribulose 5-phosphate + CO2 + NADPH + H+ (R01528, EC 1.1.1.44). Catalysed by 6-phosphogluconate dehydrogenase: gndA (BLi02567), gntZ (BLi04289). Alternatively: 6-Phospho-D-gluconate + NAD+ <=> D-Ribulose 5-phosphate + CO2 + NADH + H+ (R10221, EC 1.1.1.343). Catalysed by 6-phosphogluconate dehydrogenase: gndA, gntZ.
(4) D-Ribulose 5-phosphate <=> D-Xylulose 5-phosphate (R01529, EC 5.1.3.1). Catalysed by ribulose-phosphate 3-epimerase: rpe (BLi01800).
(5) From the product of step 3: D-Ribulose 5-phosphate <=> D-Ribose 5-phosphate. D-Ribose 5-phosphate <=> D-Ribulose 5-phosphate (R01056, EC 5.3.1.6). Catalysed by ribose 5-phosphate isomerase B: ywlF (BLi03937).
(6) D-Ribose 5-phosphate + D-Xylulose 5-phosphate <=> Sedoheptulose 7-phosphate + D-Glyceraldehyde 3-phosphate. Sedoheptulose 7-phosphate + D-Glyceraldehyde 3-phosphate <=> D-Ribose 5-phosphate + D-Xylulose 5-phosphate (R01641, EC 2.2.1.1). Catalysed by transketolase: BLi00495, BLi00496, tkt (BLi02036).
(7) Sedoheptulose 7-phosphate + D-Glyceraldehyde 3-phosphate <=> D-Erythrose 4-phosphate + D-Fructose 6-phosphate (R08575, EC 2.2.1.2). Catalysed by transaldolase: ywjH (BLi03959).
(8) D-Erythrose 4-phosphate + D-Xylulose 5-phosphate <=> D-Fructose 6-phosphate + D-Glyceraldehyde 3-phosphate. D-Fructose 6-phosphate + D-Glyceraldehyde 3-phosphate <=> D-Erythrose 4-phosphate + D-Xylulose 5-phosphate (R01067, EC 2.2.1.1). Catalysed by transketolase: BLi00495, BLi00496, tkt.
(9) D-Fructose 6-phosphate <=> alpha-D-Glucose 6-phosphate. alpha-D-Glucose 6-phosphate <=> D-Fructose 6-phosphate (R13199, EC 5.3.1.9). Catalysed by glucose-6-phosphate isomerase: pgi (BLi03314).
(10) alpha-D-Glucose 6-phosphate <=> beta-D-Glucose 6-phosphate (R02739, EC 5.3.1.9). Catalysed by glucose-6-phosphate isomerase: pgi.

[Reaction sequence 2]
(1) D-Ribulose 5-phosphate + Formaldehyde <=> D-arabino-Hex-3-ulose 6-phosphate (R05338, EC 4.1.2.43). Catalysed by 3-hexulose-6-phosphate synthase: hxlA (BLi02805).
(2) D-arabino-Hex-3-ulose 6-phosphate <=> D-Fructose 6-phosphate (R05339, EC 5.3.1.27). Catalysed by 6-phospho-3-hexuloisomerase: hxlB (BLi02804).
(3) D-Fructose 6-phosphate => D-Fructose 1,6-bisphosphate. ATP + D-Fructose 6-phosphate <=> ADP + D-Fructose 1,6-bisphosphate (R00756, EC 2.7.1.11). Catalysed by 6-phosphofructokinase 1: pfkA (BLi03068).
(4) D-Fructose 1,6-bisphosphate <=> D-Glyceraldehyde 3-phosphate. D-Fructose 1,6-bisphosphate <=> Glycerone phosphate + D-Glyceraldehyde 3-phosphate (R01068, EC 4.1.2.13). Catalysed by fructose-bisphosphate aldolase, class II: fbaA (BLi03960).

[Further reactions]
2-Dehydro-3-deoxy-6-phospho-D-gluconate <=> D-Glyceraldehyde 3-phosphate + Pyruvate (R05605, EC 4.1.2.14). Catalysed by 2-dehydro-3-deoxyphosphogluconate aldolase / (4S)-4-hydroxy-2-oxoglutarate aldolase: kdgA (BLi03826), dgoA (BLi04071).
D-Ribose 5-phosphate <=> 5-Phospho-alpha-D-ribose 1-diphosphate. ATP + D-Ribose 5-phosphate <=> AMP + 5-Phospho-alpha-D-ribose 1-diphosphate (R01049, EC 2.7.6.1). Catalysed by ribose-phosphate pyrophosphokinase: prs (BLi00064).
2-Dehydro-3-deoxy-D-gluconate => 2-Dehydro-3-deoxy-6-phospho-D-gluconate. ATP + 2-Dehydro-3-deoxy-D-gluconate <=> ADP + 2-Dehydro-3-deoxy-6-phospho-D-gluconate (R01541, EC 2.7.1.45). Catalysed by 2-dehydro-3-deoxygluconokinase: kdgK1 (BLi03827), kdgK2 (BLi04072).
D-Fructose 1,6-bisphosphate => D-Fructose 6-phosphate. D-Fructose 1,6-bisphosphate + H2O <=> D-Fructose 6-phosphate + Orthophosphate (R00762, EC 3.1.3.11). Catalysed by fructose-1,6-bisphosphatase II: glpX (BLi03957).
alpha-D-Glucose 6-phosphate <=> beta-D-Fructose 6-phosphate (R02740, EC 5.3.1.9). Catalysed by glucose-6-phosphate isomerase: pgi.
D-Gluconic acid => 6-Phospho-D-gluconate. ATP + D-Gluconic acid <=> ADP + 6-Phospho-D-gluconate (R01737, EC 2.7.1.12). Catalysed by gluconokinase: gntK (BLi04287).
D-Gluconic acid <=> 2-Keto-D-gluconic acid. D-Gluconic acid + NADP+ <=> 2-Keto-D-gluconic acid + NADPH + H+ (R01739, EC 1.1.1.215). Catalysed by glyoxylate/hydroxypyruvate/2-ketogluconate reductase: yvcT (BLi03716).
D-Ribose <=> D-Ribose 5-phosphate. ATP + D-Ribose <=> ADP + D-Ribose 5-phosphate (R01051, EC 2.7.1.15). Catalysed by ribokinase: rbsK (BLi03841).
alpha-D-Ribose 1-phosphate <=> D-Ribose 5-phosphate (R01057, EC 5.4.2.2, 5.4.2.7). Catalysed by phosphoglucomutase: pgcA (BLi00997); phosphopentomutase: BLi00724, drm (BLi02500).
beta-D-Glucose <=> D-Glucono-1,5-lactone. beta-D-Glucose + NAD+ <=> D-Glucono-1,5-lactone + NADH + H+ (R01520, EC 1.1.1.47). Catalysed by glucose 1-dehydrogenase: ycdF (BLi00341), BLi02566.
beta-D-Glucose <=> D-Glucono-1,5-lactone. beta-D-Glucose + NADP+ <=> D-Glucono-1,5-lactone + NADPH + H+ (R01521, EC 1.1.1.47). Catalysed by glucose 1-dehydrogenase: ycdF, BLi02566.
2-Deoxy-D-ribose 1-phosphate <=> 2-Deoxy-D-ribose 5-phosphate (R02749, EC 5.4.2.7). Catalysed by phosphopentomutase: BLi00724, drm.
2-Deoxy-D-ribose 5-phosphate <=> D-Glyceraldehyde 3-phosphate. 2-Deoxy-D-ribose 5-phosphate <=> D-Glyceraldehyde 3-phosphate + Acetaldehyde (R01066, EC 4.1.2.4). Catalysed by deoxyribose-phosphate aldolase: deoC (BLi02734), dra (BLi04229).
Deoxyribose <=> 2-Deoxy-D-ribose 5-phosphate. 2-Deoxy-D-ribose 5-phosphate + ADP <=> Deoxyribose + ATP (R02750, EC 2.7.1.15). Catalysed by ribokinase: rbsK.

The pathway described above: Pentose phosphate pathway - Bacillus licheniformis DSM 13 = ATCC 14580
KEGG pathway bld00030
Class: Metabolism > Carbohydrate metabolism

[Modules complete in this genome]
Formaldehyde assimilation, ribulose monophosphate pathway (M00345)
Pentose phosphate pathway (Pentose phosphate cycle) (M00004)
PRPP biosynthesis, ribose-5P => PRPP (M00005)
Pentose phosphate pathway, oxidative phase, glucose-6P => ribulose-5P (M00006)
Pentose phosphate pathway, non-oxidative phase, fructose-6P => ribose-5P (M00007)
Galacturonate degradation, bacteria, galacturonate => pyruvate + glyceraldehyde-3P (M00631)
